KBase model GCF_000495935.2: Glutathione metabolism
Organism: Elizabethkingia anophelis NUHP1
3 reactions and 9 genes.
The model file names no subsystems; reactions are grouped by the subsystem or pathway that their identifiers have in BiGG, VMH, KEGG or MetaCyc, so a group may be only a fragment of its pathway.

- H2O2 + 2 GSH => 2 H2O + Oxidized glutathione in the cytosol. Glutathione:hydrogen-peroxide oxidoreductase (EC 1.11.1.9), encoded by BD94_RS12955.
- H2O + GSH <=> L-Glutamate + Cys-Gly in the cytosol. glutathione gamma-glutamylaminopeptidase (EC 2.3.2.2, 3.4.19.13), encoded by BD94_RS06820.
- H2O + Cys-Gly <=> Glycine + L-Cysteine in the cytosol. L-cysteinylglycine dipeptidase (EC 3.4.11.1, 3.4.11.2, 3.4.11.23), encoded by (BD94_RS11765 and BD94_RS09065) or BD94_RS17620 or BD94_RS02875 or BD94_RS05350 or (BD94_RS11110 and BD94_RS14035) or (BD94_RS11110 and BD94_RS14035).

Genes: BD94_RS11765, BD94_RS09065, BD94_RS17620, BD94_RS02875, BD94_RS05350, BD94_RS11110, BD94_RS14035, BD94_RS12955, BD94_RS06820